P. pastoris model iMT1026 v3 (Ampholyt/ppa-yli-comparison): Transport, ER
Organism: Komagataella phaffii GS115
39 reactions.

- D-Glucose [cytosol] <=> D-Glucose [endoplasmic Reticulum]. Glucose transport into ER, no gene assigned.
- (alpha-D-Mannosyl)4-beta-D-mannosyl-diacetylchitobiosyldiphosphodolichol [cytosol] <=> (alpha-D-Mannosyl)4-beta-D-mannosyl-diacetylchitobiosyldiphosphodolichol [endoplasmic Reticulum]. (GlcNAc)2(Man)5(PP-Dol)1 Transport, ER, no gene assigned.
- D-Mannose [endoplasmic Reticulum] => D-Mannose [cytosol]. mannose efflux from endoplasmic reticulum, no gene assigned.
- sphingosine 1-phosphate [cytosol] <=> sphingosine 1-phosphate [endoplasmic Reticulum]. Sphingosine transport, ER, no gene assigned.
- NADH [cytosol] <=> NADH [endoplasmic Reticulum]. NADH transport into ER, no gene assigned.
- NAD+ [cytosol] <=> NAD+ [endoplasmic Reticulum]. NAD transport into ER, no gene assigned.
- NADPH [cytosol] <=> NADPH [endoplasmic Reticulum]. NADPH transport into ER, no gene assigned.
- NADP [cytosol] <=> NADP [endoplasmic Reticulum]. NADP transport into ER, no gene assigned.
- D-glucosaminylphosphatidylinositol [cytosol] => D-glucosaminylphosphatidylinositol [endoplasmic Reticulum]. D-glucosaminylphosphatidylinositol flipping to ER, no gene assigned.
- 1,2-Diacylglycerol, yeast-specific [cytosol] <=> 1,2-Diacylglycerol, yeast-specific [endoplasmic Reticulum]. Diacylglycerol transport into ER, no gene assigned.
- phosphatidylethanolamine, yeast-specific [cytosol] <=> phosphatidylethanolamine, yeast-specific [endoplasmic Reticulum]. Phosphatidylethanolamine transport into ER, no gene assigned.
- Phosphatidate, yeast-specific [cytosol] <=> Phosphatidate, yeast-specific [endoplasmic Reticulum]. Phosphatidate transport into ER, no gene assigned.
- Dolichol [cytosol] <=> Dolichol [endoplasmic Reticulum]. Dolichol transport, ER, no gene assigned.
- H+ [cytosol] + Dolichyl phosphate [cytosol] <=> Dolichyl phosphate [endoplasmic Reticulum] + H+ [endoplasmic Reticulum]. dolichol phosphate endoplasmic reticular transport via proton symport, no gene assigned.
- Mannan [cytosol] <=> Mannan [endoplasmic Reticulum]. mannan endoplasmic reticulum transport via diffusion, no gene assigned.
- Phytosphingosine 1-phosphate [cytosol] => Phytosphingosine 1-phosphate [endoplasmic Reticulum]. Pytosphingosine 1-phosphate transport into ER, no gene assigned.
- Sphinganine 1-phosphate [cytosol] => Sphinganine 1-phosphate [endoplasmic Reticulum]. sph1p transport, no gene assigned.
- Ergosterol [endoplasmic Reticulum] <=> Ergosterol [cytosol]. Ergosterol transport, ER, no gene assigned.
- Ergosta-5,7,22,24,(28)-tetraen-3beta-ol [cytosol] <=> Ergosta-5,7,22,24,(28)-tetraen-3beta-ol [endoplasmic Reticulum]. Ergosta-5,6,22,24,(28)-tetraen-3beta-ol endoplamic reticular transport, no gene assigned.
- H2O [cytosol] <=> H2O [endoplasmic Reticulum]. H2O endoplasmic reticulum transport, no gene assigned.
- Oxygen [cytosol] <=> Oxygen [endoplasmic Reticulum]. O2  transport, endoplasmic reticulum, no gene assigned.
- (S)-2,3-Epoxysqualene [endoplasmic Reticulum] <=> (S)-2,3-Epoxysqualene [cytosol]. Squalene-2,3-epoxide endoplamic reticular transport, no gene assigned.
- Squalene [cytosol] <=> Squalene [endoplasmic Reticulum]. squalene endoplamic reticular transport, no gene assigned.
- CoA [endoplasmic Reticulum] <=> CoA [cytosol]. COA transporter, endoplasmic reticulum, no gene assigned.
- Palmitoyl-CoA [cytosol] <=> Palmitoyl-CoA [endoplasmic Reticulum]. Palmitoyl-CoA transport, no gene assigned.
- Acetate [endoplasmic Reticulum] <=> Acetate [cytosol]. Acetate transport into ER, no gene assigned.
- Phosphate [endoplasmic Reticulum] + H+ [endoplasmic Reticulum] <=> H+ [cytosol] + Phosphate [cytosol]. phosphate ER transport via symport, no gene assigned.
- ATP [cytosol] <=> ATP [endoplasmic Reticulum]. ATP transport into ER via diffusion, no gene assigned.
- ADP [cytosol] <=> ADP [endoplasmic Reticulum]. ADP transport into ER via diffusion, no gene assigned.
- phosphatidyl-1D-myo-inositol, yeast-specific [endoplasmic Reticulum] <=> phosphatidyl-1D-myo-inositol, yeast-specific [cytosol]. Phosphatidylinositol transport into ER, no gene assigned.
- CDP [endoplasmic Reticulum] <=> CDP [cytosol]. CDP tranport into peroxisomes via diffusion, no gene assigned.
- UDP-glucose [cytosol] <=> UDP-glucose [endoplasmic Reticulum]. UDP-D-glucose transport to ER, no gene assigned.
- CTP [cytosol] <=> CTP [endoplasmic Reticulum]. CTP transport into ER via diffusion, no gene assigned.
- ATP [cytosol] + ADP [endoplasmic Reticulum] <=> ADP [cytosol] + ATP [endoplasmic Reticulum]. ADP-ATP ER transport, no gene assigned.
- GDP-D-mannose [cytosol] <=> GDP-D-mannose [endoplasmic Reticulum]. GDP-D-Mannose transport into ER, no gene assigned.
- H2O2 [endoplasmic Reticulum] <=> H2O2 [cytosol]. h2o2 transport (diffusion), no gene assigned.
- L-Cystine [endoplasmic Reticulum] <=> L-Cystine [cytosol]. L-Cystine ER transport, no gene assigned.
- UMP [endoplasmic Reticulum] => UMP [cytosol]. UMP transport, no gene assigned.
- H+ [cytosol] <=> H+ [endoplasmic Reticulum]. H+ transport to ER, no gene assigned.